1321780.0 (lanl/friendlyNets): D-Alanine metabolism
Organism: Mitsuokella sp. oral taxon 131
3 reactions and 5 genes.
The model file names no subsystems; reactions are grouped by the subsystem or pathway that their identifiers have in BiGG, VMH, KEGG or MetaCyc, so a group may be only a fragment of its pathway.

1. alanine racemase (rxn00283_c0), EC 5.1.1.1
   L-Alanine <-> D-Alanine  (cytosol)
   Genes: ERL04090.1 or ERL04008.1 or ERL04248.1

2. D-Alanine:2-oxoglutarate aminotransferase (rxn00849_c0), EC 2.6.1.21
   D-Alanine + 2-Oxoglutarate <-> D-Glutamate + Pyruvate  (cytosol)
   Genes: ERL05071.1

3. D-AlanineD-Alanine ligase (ADP-forming) (rxn00851_c0), EC 6.3.2.4
   ATP + 2 D-Alanine -> ADP + Phosphate + H+ + Ala-Ala  (cytosol)
   Genes: ERL04604.1

Genes: ERL05071.1, ERL04090.1, ERL04008.1, ERL04248.1, ERL04604.1